metaCyc (sthiele/pyasp): superpathway of fatty acid biosynthesis initiation (E. coli)
Organism: an organism or community that the file does not name
4 reactions.
The model file names no subsystems; reactions are grouped by the subsystem or pathway that their identifiers have in BiGG, VMH, KEGG or MetaCyc, so a group may be only a fragment of its pathway.

reaction | equation | compartment | EC | gene rule | PMID
acetyl-CoA:[acyl-carrier-protein] S-acetyltransferase | acetyl-CoA: C23H34N7O17P3S + a holo-[acp]: C14H25N3O8a holo-[acp]2PS ⇌ coenzyme A: C21H32N7O16P3S + an acetyl-[acp]: C2H3Oa holo-[acp] | CCO-CYTOSOL | - | - | -
Malonyl-ACP decarboxylase | a malonyl-[acp]: C3H3O3a holo-[acp] + H+: H ⇌ an acetyl-[acp]: C2H3Oa holo-[acp] + CO2: CO2 | CCO-CYTOSOL | - | - | -
malonyl-ACP:[acyl-carrier-protein] transferase | malonyl-CoA: C24H33N7O19P3S + a holo-[acp]: C14H25N3O8a holo-[acp]2PS ⇌ coenzyme A: C21H32N7O16P3S + a malonyl-[acp]: C3H3O3a holo-[acp] | CCO-CYTOSOL | - | - | -
RXN0-5055 | acetyl-CoA: C23H34N7O17P3S + a carboxylated-biotinylated-BCCP: ⇌ malonyl-CoA: C24H33N7O19P3S + a biotinylated BCCP (dimer): | CCO-CYTOSOL | - | - | -